Glycerolipid metabolism in Homo sapiens
Subsystem of blankName (saracardoso/Metabolic_Models), a genome-scale metabolic model of Homo sapiens. It holds 74 reactions and 66 genes.

- glyceraldehyde + H+ + NADPH <-> glycerol + NADP+ in the cytosol. MAR00453 (EC 1.1.1.1, 1.1.1.2, 1.1.1.21, 1.1.1.72), encoded by AKR1B1 or AKR1A1 or ADH6 or ADH1A or ADH7 or ADH1B or ADH5 or AKR1B10 or ADH4 or ADH1C. PMID 11716357, 6753936, 6815419, 8916913, 9693960.
- glyceraldehyde + H2O + NAD+ -> glycerate + 2 H+ + NADH in the cytosol. MAR00456 (EC 1.2.1.3), encoded by ALDH3A2 or ALDH2 or ALDH1B1 or ALDH9A1 or ALDH7A1. PMID 12705826, 170276, 6189823, 6285247, 8155713. Closed in the default model.
- glycerol + NADP+ -> glyceraldehyde + H+ + NADPH in the mitochondria. MAR00458 (EC 1.1.1.1, 1.1.1.2, 1.1.1.21, 1.1.1.72), encoded by AKR1B1 or AKR1A1 or ADH6 or ADH1A or ADH7 or ADH1B or ADH5 or AKR1B10 or ADH4 or ADH1C. PMID 11716357, 6753936, 6815419, 8916913, 9693960.
- glyceraldehyde + H2O + NAD+ -> glycerate + 2 H+ + NADH in the mitochondria. MAR00459 (EC 1.2.1.3), encoded by ALDH3A2 or ALDH2 or ALDH1B1 or ALDH9A1 or ALDH7A1. PMID 12705826, 170276, 6189823, 6285247, 8155713.
- lauroyl-CoA + sn-glycerol-3-phosphate -> 1-acylglycerol-3P-laur + CoA in the cytosol. MAR00486 (EC 2.3.1.15), encoded by GPAM or GPAT3 or GPAT4 or GPAT2. PMID 12573444, 17170135, 17389595.
- sn-glycerol-3-phosphate + tridecanoyl-CoA -> 1-acylglycerol-3P-tridec + CoA in the cytosol. MAR00487 (EC 2.3.1.15), encoded by GPAM or GPAT3 or GPAT4 or GPAT2. PMID 12573444, 17170135, 17389595.
- myristoyl-CoA + sn-glycerol-3-phosphate -> 1-acylglycerol-3P-myrist + CoA in the cytosol. MAR00488 (EC 2.3.1.15), encoded by GPAM or GPAT3 or GPAT4 or GPAT2. PMID 12573444, 17170135, 17389595.
- (9E)-tetradecenoyl-CoA + sn-glycerol-3-phosphate -> 1-acylglycerol-3P-9-tetrade + CoA in the cytosol. MAR00489 (EC 2.3.1.15), encoded by GPAM or GPAT3 or GPAT4 or GPAT2. PMID 12573444, 17170135, 17389595.
- (7Z)-tetradecenoyl-CoA + sn-glycerol-3-phosphate -> 1-acylglycerol-3P-7-tetrade + CoA in the cytosol. MAR00490 (EC 2.3.1.15), encoded by GPAM or GPAT3 or GPAT4 or GPAT2. PMID 12573444, 17170135, 17389595.
- 5-tetradecenoyl-CoA + sn-glycerol-3-phosphate -> 1-acylglycerol-3P-5-tetrade + CoA in the cytosol. MAR00491 (EC 2.3.1.15), encoded by GPAM or GPAT3 or GPAT4 or GPAT2. PMID 12573444, 17170135, 17389595.
- pentadecanoyl-CoA + sn-glycerol-3-phosphate -> 1-acylglycerol-3P-pentade + CoA in the cytosol. MAR00492 (EC 2.3.1.15), encoded by GPAM or GPAT3 or GPAT4 or GPAT2. PMID 12573444, 17170135, 17389595.
- palmitoyl-CoA + sn-glycerol-3-phosphate -> 1-acylglycerol-3P-palm + CoA in the cytosol. MAR00493 (EC 2.3.1.15), encoded by GPAM or GPAT3 or GPAT4 or GPAT2. PMID 12573444, 17170135, 17389595.
- palmitoleoyl-CoA + sn-glycerol-3-phosphate -> 1-acylglycerol-3P-palmn + CoA in the cytosol. MAR00494 (EC 2.3.1.15), encoded by GPAM or GPAT3 or GPAT4 or GPAT2. PMID 12573444, 17170135, 17389595. Closed in the default model.
- 7-hexadecenoyl-CoA + sn-glycerol-3-phosphate -> 1-acylglycerol-3P-7-hexade + CoA in the cytosol. MAR00495 (EC 2.3.1.15), encoded by GPAM or GPAT3 or GPAT4 or GPAT2. PMID 12573444, 17170135, 17389595.
- heptadecanoyl-CoA + sn-glycerol-3-phosphate -> 1-acylglycerol-3P-heptade + CoA in the cytosol. MAR00496 (EC 2.3.1.15), encoded by GPAM or GPAT3 or GPAT4 or GPAT2. PMID 12573444, 17170135, 17389595.
- (10Z)-heptadecenoyl-CoA + sn-glycerol-3-phosphate -> 1-acylglycerol-3P-10-heptade + CoA in the cytosol. MAR00497 (EC 2.3.1.15), encoded by GPAM or GPAT3 or GPAT4 or GPAT2. PMID 12573444, 17170135, 17389595.
- 9-heptadecenoyl-CoA + sn-glycerol-3-phosphate -> 1-acylglycerol-3P-9-heptade + CoA in the cytosol. MAR00498 (EC 2.3.1.15), encoded by GPAM or GPAT3 or GPAT4 or GPAT2. PMID 12573444, 17170135, 17389595.
- sn-glycerol-3-phosphate + stearoyl-CoA -> 1-acylglycerol-3P-stea + CoA in the cytosol. MAR00499 (EC 2.3.1.15), encoded by GPAM or GPAT3 or GPAT4 or GPAT2. PMID 12573444, 17170135, 17389595.
- (13Z)-octadecenoyl-CoA + sn-glycerol-3-phosphate -> 1-acylglycerol-3P-13-octade + CoA in the cytosol. MAR00500 (EC 2.3.1.15), encoded by GPAM or GPAT3 or GPAT4 or GPAT2. PMID 12573444, 17170135, 17389595.
- cis-vaccenoyl-CoA + sn-glycerol-3-phosphate -> 1-acylglycerol-3P-cis-vac + CoA in the cytosol. MAR00501 (EC 2.3.1.15), encoded by GPAM or GPAT3 or GPAT4 or GPAT2. PMID 12573444, 17170135, 17389595.
- oleoyl-CoA + sn-glycerol-3-phosphate -> 1-acylglycerol-3P-ol + CoA in the cytosol. MAR00502 (EC 2.3.1.15), encoded by GPAM or GPAT3 or GPAT4 or GPAT2. PMID 12573444, 17170135, 17389595.
- (9E)-octadecenoyl-CoA + sn-glycerol-3-phosphate -> 1-acylglycerol-3P-9-octade + CoA in the cytosol. MAR00503 (EC 2.3.1.15), encoded by GPAM or GPAT3 or GPAT4 or GPAT2. PMID 12573444, 17170135, 17389595.
- (7Z)-octadecenoyl-CoA + sn-glycerol-3-phosphate -> 1-acylglycerol-3P-7-octade + CoA in the cytosol. MAR00504 (EC 2.3.1.15), encoded by GPAM or GPAT3 or GPAT4 or GPAT2. PMID 12573444, 17170135, 17389595.
- (6Z,9Z)-octadecadienoyl-CoA + sn-glycerol-3-phosphate -> 1-acylglycerol-3P-6,9-octa + CoA in the cytosol. MAR00505 (EC 2.3.1.15), encoded by GPAM or GPAT3 or GPAT4 or GPAT2. PMID 12573444, 17170135, 17389595.
- nonadecanoyl-CoA + sn-glycerol-3-phosphate -> 1-acylglycerol-3P-nanode + CoA in the cytosol. MAR00506 (EC 2.3.1.15), encoded by GPAM or GPAT3 or GPAT4 or GPAT2.
- eicosanoyl-CoA + sn-glycerol-3-phosphate -> 1-acylglycerol-3P-eico + CoA in the cytosol. MAR00507 (EC 2.3.1.15), encoded by GPAM or GPAT3 or GPAT4 or GPAT2. PMID 12573444, 17170135, 17389595.
- (13Z)-eicosenoyl-CoA + sn-glycerol-3-phosphate -> 1-acylglycerol-3P-13-eicose + CoA in the cytosol. MAR00508 (EC 2.3.1.15), encoded by GPAM or GPAT3 or GPAT4 or GPAT2. PMID 12573444, 17170135, 17389595.
- (11Z)-eicosenoyl-CoA + sn-glycerol-3-phosphate -> 1-acylglycerol-3P-11-eico + CoA in the cytosol. MAR00509 (EC 2.3.1.15), encoded by GPAM or GPAT3 or GPAT4 or GPAT2. PMID 12573444, 17170135, 17389595.
- 9-eicosenoyl-CoA + sn-glycerol-3-phosphate -> 1-acylglycerol-3P-9-eicose + CoA in the cytosol. MAR00510 (EC 2.3.1.15), encoded by GPAM or GPAT3 or GPAT4 or GPAT2. PMID 12573444, 17170135, 17389595.
- (8Z,11Z)-eicosadienoyl-CoA + sn-glycerol-3-phosphate -> 1-acylglycerol-3P-8,11-eico + CoA in the cytosol. MAR00511 (EC 2.3.1.15), encoded by GPAM or GPAT3 or GPAT4 or GPAT2. PMID 12573444, 17170135, 17389595.
- (5Z,8Z,11Z)-eicosatrienoyl-CoA + sn-glycerol-3-phosphate -> 1-acylglycerol-3P-5,8,11-eico + CoA in the cytosol. MAR00512 (EC 2.3.1.15), encoded by GPAM or GPAT3 or GPAT4 or GPAT2. PMID 12573444, 17170135, 17389595.
- heneicosanoyl-CoA + sn-glycerol-3-phosphate -> 1-acylglycerol-3P-heneico + CoA in the cytosol. MAR00513 (EC 2.3.1.15), encoded by GPAM or GPAT3 or GPAT4 or GPAT2.
- docosanoyl-CoA + sn-glycerol-3-phosphate -> 1-acylglycerol-3P-docosa + CoA in the cytosol. MAR00514 (EC 2.3.1.15), encoded by GPAM or GPAT3 or GPAT4 or GPAT2. PMID 12573444, 17170135, 17389595.
- (13Z)-docosenoyl-CoA + sn-glycerol-3-phosphate -> 1-acylglycerol-3P-13-docose + CoA in the cytosol. MAR00515 (EC 2.3.1.15), encoded by GPAM or GPAT3 or GPAT4 or GPAT2. PMID 12573444, 17170135, 17389595.
- (11Z)-docosenoyl-CoA + sn-glycerol-3-phosphate -> 1-acylglycerol-3P-11-docose + CoA in the cytosol. MAR00516 (EC 2.3.1.15), encoded by GPAM or GPAT3 or GPAT4 or GPAT2. PMID 12573444, 17170135, 17389595.
- sn-glycerol-3-phosphate + tricosanoyl-CoA -> 1-acylglycerol-3P-trico + CoA in the cytosol. MAR00517 (EC 2.3.1.15), encoded by GPAM or GPAT3 or GPAT4 or GPAT2. PMID 12573444, 17170135, 17389595.
- sn-glycerol-3-phosphate + tetracosanoyl-CoA -> 1-acylglycerol-3P-tetraco + CoA in the cytosol. MAR00518 (EC 2.3.1.15), encoded by GPAM or GPAT3 or GPAT4 or GPAT2. PMID 12573444, 17170135, 17389595.
- (15Z)-tetracosenoyl-CoA + sn-glycerol-3-phosphate -> 1-acylglycerol-3P-15-tetra + CoA in the cytosol. MAR00519 (EC 2.3.1.15), encoded by GPAM or GPAT3 or GPAT4 or GPAT2. PMID 12573444, 17170135, 17389595.
- hexacosanoyl-CoA + sn-glycerol-3-phosphate -> 1-acylglycerol-3P-hexacosa + CoA in the cytosol. MAR00520 (EC 2.3.1.15), encoded by GPAM or GPAT3 or GPAT4 or GPAT2. PMID 12573444, 17170135, 17389595.
- hexacosenoyl-CoA + sn-glycerol-3-phosphate -> 1-acylglycerol-3P-hexecose + CoA in the cytosol. MAR00521 (EC 2.3.1.15), encoded by GPAM or GPAT3 or GPAT4 or GPAT2. PMID 12573444, 17170135, 17389595.
- linolenoyl-CoA + sn-glycerol-3-phosphate -> 1-acylglycerol-3P-linolen + CoA in the cytosol. MAR00522 (EC 2.3.1.15), encoded by GPAM or GPAT3 or GPAT4 or GPAT2. PMID 12573444, 17170135, 17389595.
- (6Z,9Z,12Z,15Z)-octadecatetraenoyl-CoA + sn-glycerol-3-phosphate -> 1-acylglycerol-3P-6,9,12,15-octa + CoA in the cytosol. MAR00523 (EC 2.3.1.15), encoded by GPAM or GPAT3 or GPAT4 or GPAT2. PMID 12573444, 17170135, 17389595.
- (8Z,11Z,14Z,17Z)-eicosatetraenoyl-CoA + sn-glycerol-3-phosphate -> 1-acylglycerol-3P-8,11,14,17-eico + CoA in the cytosol. MAR00524 (EC 2.3.1.15), encoded by GPAM or GPAT3 or GPAT4 or GPAT2. PMID 12573444, 17170135, 17389595.
- (5Z,8Z,11Z,14Z,17Z)-eicosapentaenoyl-CoA + sn-glycerol-3-phosphate -> 1-acylglycerol-3P-5,8,11,14,17-eico + CoA in the cytosol. MAR00525 (EC 2.3.1.15), encoded by GPAM or GPAT3 or GPAT4 or GPAT2. PMID 12573444, 17170135, 17389595.
- (7Z,10Z,13Z,16Z,19Z)-docosapentaenoyl-CoA + sn-glycerol-3-phosphate -> 1-acylglycerol-3P-7,10,13,16,19-docosa + CoA in the cytosol. MAR00526 (EC 2.3.1.15), encoded by GPAM or GPAT3 or GPAT4 or GPAT2. PMID 12573444, 17170135, 17389595.
- (9Z,12Z,15Z,18Z,21Z)-tetracosapentaenoyl-CoA + sn-glycerol-3-phosphate -> 1-acylglycerol-3P-9,12,15,18,21-tetra + CoA in the cytosol. MAR00527 (EC 2.3.1.15), encoded by GPAM or GPAT3 or GPAT4 or GPAT2. PMID 12573444, 17170135, 17389595.
- (6Z,9Z,12Z,15Z,18Z,21Z)-tetracosahexaenoyl-CoA + sn-glycerol-3-phosphate -> 1-acylglycerol-3P-6,9,12,15,18,21-tetra + CoA in the cytosol. MAR00528 (EC 2.3.1.15), encoded by GPAM or GPAT3 or GPAT4 or GPAT2. PMID 12573444, 17170135, 17389595.
- (4Z,7Z,10Z,13Z,16Z,19Z)-docosahexaenoyl-CoA + sn-glycerol-3-phosphate -> 1-acylglycerol-3P-4,7,10,13,16,19-doco + CoA in the cytosol. MAR00529 (EC 2.3.1.15), encoded by GPAM or GPAT3 or GPAT4 or GPAT2. PMID 12573444, 17170135, 17389595.
- (11Z,14Z,17Z)-eicosatrienoyl-CoA + sn-glycerol-3-phosphate -> 1-acylglycerol-3P-11,14,17-eico + CoA in the cytosol. MAR00530 (EC 2.3.1.15), encoded by GPAM or GPAT3 or GPAT4 or GPAT2. PMID 12573444, 17170135, 17389595.
- 13,16,19-docosatrienoyl-CoA + sn-glycerol-3-phosphate -> 1-acylglycerol-3P-13,16,19-doco + CoA in the cytosol. MAR00531 (EC 2.3.1.15), encoded by GPAM or GPAT3 or GPAT4 or GPAT2. PMID 12573444, 17170135, 17389595.
- 10,13,16,19-docosatetraenoyl-CoA + sn-glycerol-3-phosphate -> 1-acylglycerol-3P-10,13,16,19-doco + CoA in the cytosol. MAR00532 (EC 2.3.1.15), encoded by GPAM or GPAT3 or GPAT4 or GPAT2. PMID 12573444, 17170135, 17389595.
- 12,15,18,21-tetracosatetraenoyl-CoA + sn-glycerol-3-phosphate -> 1-acylglycerol-3P-12,15,18,21-tetra + CoA in the cytosol. MAR00533 (EC 2.3.1.15), encoded by GPAM or GPAT3 or GPAT4 or GPAT2. PMID 12573444, 17170135, 17389595.
- linoleoyl-CoA + sn-glycerol-3-phosphate -> 1-acylglycerol-3P-lin + CoA in the cytosol. MAR00534 (EC 2.3.1.15), encoded by GPAM or GPAT3 or GPAT4 or GPAT2. PMID 12573444, 17170135, 17389595.
- gamma-linolenoyl-CoA + sn-glycerol-3-phosphate -> 1-acylglycerol-3P-gamma-lin + CoA in the cytosol. MAR00535 (EC 2.3.1.15), encoded by GPAM or GPAT3 or GPAT4 or GPAT2. PMID 12573444, 17170135, 17389595.
- dihomo-gamma-linolenoyl-CoA + sn-glycerol-3-phosphate -> 1-acylglycerol-3P-dihomo-gamma + CoA in the cytosol. MAR00536 (EC 2.3.1.15), encoded by GPAM or GPAT3 or GPAT4 or GPAT2. PMID 12573444, 17170135, 17389595.
- arachidonyl-CoA + sn-glycerol-3-phosphate -> 1-acylglycerol-3P-arach + CoA in the cytosol. MAR00537 (EC 2.3.1.15), encoded by GPAM or GPAT3 or GPAT4 or GPAT2. PMID 12573444, 17170135, 17389595.
- (7Z,10Z,13Z,16Z)-docosatetraenoyl-CoA + sn-glycerol-3-phosphate -> 1-acylglycerol-3P-7,10,13,16-docosa + CoA in the cytosol. MAR00538 (EC 2.3.1.15), encoded by GPAM or GPAT3 or GPAT4 or GPAT2. PMID 12573444, 17170135, 17389595.
- (9Z,12Z,15Z,18Z)-tetracosatetraenoyl-CoA + sn-glycerol-3-phosphate -> 1-acylglycerol-3P-9,12,15,18-tetraco + CoA in the cytosol. MAR00539 (EC 2.3.1.15), encoded by GPAM or GPAT3 or GPAT4 or GPAT2. PMID 12573444, 17170135, 17389595.
- (6Z,9Z,12Z,15Z,18Z)-tetracosapentaenoyl-CoA + sn-glycerol-3-phosphate -> 1-acylglycerol-3P-6,9,12,15,18-tetraco + CoA in the cytosol. MAR00540 (EC 2.3.1.15), encoded by GPAM or GPAT3 or GPAT4 or GPAT2. PMID 12573444, 17170135, 17389595.
- (4Z,7Z,10Z,13Z,16Z)-docosapentaenoyl-CoA + sn-glycerol-3-phosphate -> 1-acylglycerol-3P-4,7,10,13,16-docosa + CoA in the cytosol. MAR00541 (EC 2.3.1.15), encoded by GPAM or GPAT3 or GPAT4 or GPAT2. PMID 12573444, 17170135, 17389595.
- (11Z,14Z)-eicosadienoyl-CoA + sn-glycerol-3-phosphate -> 1-acylglycerol-3P-11,14-eicosa + CoA in the cytosol. MAR00542 (EC 2.3.1.15), encoded by GPAM or GPAT3 or GPAT4 or GPAT2. PMID 12573444, 17170135, 17389595.
- (13Z,16Z)-docosadienoyl-CoA + sn-glycerol-3-phosphate -> 1-acylglycerol-3P-13,16-docosa + CoA in the cytosol. MAR00543 (EC 2.3.1.15), encoded by GPAM or GPAT3 or GPAT4 or GPAT2. PMID 12573444, 17170135, 17389595.
- 10,13,16-docosatrienoyl-CoA + sn-glycerol-3-phosphate -> 1-acylglycerol-3P-10,13,16-docosa + CoA in the cytosol. MAR00544 (EC 2.3.1.15), encoded by GPAM or GPAT3 or GPAT4 or GPAT2. PMID 12573444, 17170135, 17389595.
- 1-acylglycerol-LD-TG1 pool + ATP -> ADP + H+ + 1-acylglycerol-3P pool in the cytosol. MAR00673 (EC 2.7.1.94), encoded by AGK.
- 1-acylglycerol-3P pool + acyl-CoA pool -> CoA + phosphatidate-LD-TAG pool in the cytosol. MAR00588 (EC 2.3.1.51), encoded by ABHD5 or AGPAT4 or MBOAT2 or AGPAT5 or AGPAT3 or AGPAT2 or MBOAT1 or LCLAT1 or AGPAT1. PMID 16620771. Closed in the default model.
- H2O + phosphatidate-LD-TAG pool -> 1,2-diacylglycerol-LD-TAG pool + Pi in the cytosol. MAR00596 (EC 3.1.3.4), encoded by PLPP1 or LPIN2 or PLPPR2 or PLPPR4 or PLPPR3 or LPIN3 or LPIN1 or PLPP2 or PLPP5 or PLPP3 or PLPP4. PMID 15258914, 8403799. Closed in the default model.
- 1-acylglycerol-LD-PC pool + ATP -> ADP + H+ + 1-acylglycerol-3P pool in the cytosol. MAR00674 (EC 2.7.1.94), encoded by AGK.
- 1-acylglycerol-LD-PE pool + ATP -> ADP + H+ + 1-acylglycerol-3P pool in the cytosol. MAR00675 (EC 2.7.1.94), encoded by AGK.
- 1-acylglycerol-LD-PS pool + ATP -> ADP + H+ + 1-acylglycerol-3P pool in the cytosol. MAR00676 (EC 2.7.1.94), encoded by AGK.
- 1-acylglycerol-LD-PI pool + ATP -> ADP + H+ + 1-acylglycerol-3P pool in the cytosol. MAR00677 (EC 2.7.1.94), encoded by AGK.
- 1-acylglycerol-LD-SM pool + ATP -> ADP + H+ + 1-acylglycerol-3P pool in the cytosol. MAR00678 (EC 2.7.1.94), encoded by AGK.
- ethanolamine-phosphate + H2O -> acetaldehyde + H+ + NH3 + Pi in the cytosol. MAR04296 (EC 4.2.3.2), encoded by ETNPPL. PMID 5498429. Closed in the default model.
- DHAP + H2O -> glycerone + Pi in the extracellular. MAR04390 (EC 3.1.3.1), encoded by ALPL or ALPP or ALPG or ALPI. PMID 1730777, 3042787. Closed in the default model.
- H2O + PC-LD pool -> 2-lysolecithin pool + H+ + fatty acid pool in the lysosome. MAR05254 (EC 3.1.1.4), encoded by PLA2G10 or PLA2G3 or PLA2G4C or PLA2G4A or PLA2G2D or PLA2G12A or PLA2G5 or PLA2G12B or PLA2G2F or PLA2G4D or PLB1 or PLA2G4F or JMJD7-PLA2G4B or PLA2G1B or PLAAT3 or PLA2G6 or PLA2G2C or PLA2G4E or PLA2G2A or PLA2G2E or PLA2G4B. PMID 11275266, 14744027, 7356635. Closed in the default model.

Genes: AKR1B1, AKR1A1, ADH6, ADH1A, ADH7, ADH1B, ADH5, AKR1B10, ADH4, ADH1C, ALDH3A2, ALDH2, ALDH1B1, ALDH9A1, ALDH7A1, GPAM, GPAT3, GPAT4, GPAT2, ABHD5, AGPAT4, MBOAT2, AGPAT5, AGPAT3, AGPAT2, MBOAT1, LCLAT1, AGPAT1, PLPP1, LPIN2, PLPPR2, PLPPR4, PLPPR3, LPIN3, LPIN1, PLPP2, PLPP5, PLPP3, PLPP4, AGK, ETNPPL, ALPL, ALPP, ALPG, ALPI, PLA2G10, PLA2G3, PLA2G4C, PLA2G4A, PLA2G2D, PLA2G12A, PLA2G5, PLA2G12B, PLA2G2F, PLA2G4D, PLB1, PLA2G4F, JMJD7-PLA2G4B, PLA2G1B, PLAAT3, PLA2G6, PLA2G2C, PLA2G4E, PLA2G2A, PLA2G2E, PLA2G4B